Path2Models BMID000000140696: beta-Alanine metabolism
Organism: Buchnera aphidicola (Cinara tujafilina)
1 reaction and 1 gene.
The model assigns no subsystems; reactions are grouped by the KEGG pathway of their KEGG reaction, so a group may be only a fragment of its pathway. Arrows are two-way because the pipeline did not curate directions.

reaction | equation | compartment | EC | gene rule | PMID
(R)-Pantoate:beta-alanine ligase (AMP-forming) | H(+) + diphosphate(3-) + AMP + (R)-pantothenate <-> beta-alanine zwitterion + ATP + (R)-pantoate | intracellular | 6.3.2.1 | MetaCyc_BU196_MONOMER | -